One subsystem of Path2Models BMID000000141630, a genome-scale metabolic model of Salmonella enterica subsp. enterica serovar Typhi str. P-stx-12: 4 reactions and 3 genes.
The model assigns no subsystems; reactions are grouped by the KEGG pathway of their KEGG reaction, so a group may be only a fragment of its pathway. Arrows are two-way because the pipeline did not curate directions.

reaction | equation | compartment | EC | gene rule | PMID
1-hydroxymethylnaphthalene:NAD+ oxidoreductase | H(+) + NADH(2-) + 1-naphthaldehyde <-> (1-naphthyl)methanol + NAD(+) | intracellular | 1.1.1.1 | STBHUCCB_15790 or STBHUCCB_17650 | -
(2-naphthyl)methanol:NAD+ oxidoreductase | H(+) + NADH(2-) + 2-naphthaldehyde <-> (2-naphthyl)methanol + NAD(+) | intracellular | 1.1.1.1, 1.1.1.90 | STBHUCCB_15790 or STBHUCCB_17650 | -
salicylate,NADH:oxygen oxidoreductase (1-hydroxylating, decarboxylating) | 2 H(+) + NADH(2-) + salicylate + dioxygen <-> CO(2) + catechol + H2O + NAD(+) | intracellular | 1.14.13.1 | MetaCyc_GH9O_839_MONOMER | -
salicylate,NADH:oxygen oxidoreductase (1-hydroxylating,decarboxylating) | 2 H(+) + NADH(2-) + dioxygen + 4-methylsalicylate <-> CO(2) + H2O + NAD(+) + 4-methylcatechol | intracellular | 1.14.13.1 | MetaCyc_GH9O_839_MONOMER | -

Subsystem: Naphthalene degradation